One subsystem of model_Lplantarum_diamond_auto (BioSystemsUM/merlinv4_paper), a genome-scale metabolic model of Lactiplantibacillus plantarum WCFS1: 12 reactions and 11 genes.

- D-Glycerate + ATP ⇌ ADP + 3-Phospho-D-glycerate in the inside. ATP + D-Glycerate <=> ADP + 3-Phospho-D-glycerate (EC 2.7.1.31), encoded by lp_3266.
- L-Malyl-CoA ⇌ Glyoxylate + Acetyl-CoA in the inside. L-Malyl-CoA <=> Acetyl-CoA + Glyoxylate (EC 4.1.3.24), encoded by lp_1108.
- Glycolate + NADP+ ⇌ H+ + Glyoxylate + NADPH in the inside. Glycolate + NADP+ <=> Glyoxylate + NADPH + H+ (EC 1.1.1.79), encoded by lp_0785.
- Glyoxylate + Propanoyl-CoA ⇌ L-erythro-3-Methylmalyl-CoA in the inside. Propanoyl-CoA + Glyoxylate <=> L-erythro-3-Methylmalyl-CoA (EC 4.1.3.24), encoded by lp_1108.
- 2 Hydrogen peroxide ⇌ 2 H2O + Oxygen in the inside. 2 Hydrogen peroxide <=> Oxygen + 2 H2O (EC 1.11.1.21, 1.11.1.6), encoded by lp_3578.
- D-Glycerate + NAD+ ⇌ H+ + NADH + Hydroxypyruvate in the inside. D-Glycerate + NAD+ <=> Hydroxypyruvate + NADH + H+ (EC 1.1.1.81, 1.1.1.29, 1.1.1.26), encoded by lp_0785.
- D-Glycerate + NADP+ ⇌ H+ + NADPH + Hydroxypyruvate in the inside. D-Glycerate + NADP+ <=> Hydroxypyruvate + NADPH + H+ (EC 1.1.1.79, 1.1.1.81), encoded by lp_0785 or lp_0785.
- (R,R)-Tartaric acid ⇌ H2O + Oxaloacetate in the inside. (R,R)-Tartaric acid <=> Oxaloacetate + H2O (EC 4.2.1.32), encoded by lp_1090 or lp_1089.
- H2O + 2-Phosphoglycolate ⇌ Glycolate + Orthophosphate in the inside. 2-Phosphoglycolate + H2O <=> Glycolate + Orthophosphate (EC 3.1.3.18), encoded by lp_3544 or lp_0872.
- L-Glutamate + Ammonia + ATP ⇌ ADP + Orthophosphate + L-Glutamine in the inside. ATP + L-Glutamate + Ammonia <=> ADP + Orthophosphate + L-Glutamine (EC 6.3.1.2), encoded by lp_1581.
- Glycine + NAD+ + Tetrahydrofolate ⇌ H+ + Ammonia + NADH + CO2 + 5,10-Methylenetetrahydrofolate in the inside. Glycine + Tetrahydrofolate + NAD+ <=> 5,10-Methylenetetrahydrofolate + Ammonia + CO2 + NADH + H+ (EC 1.4.4.2, 2.1.2.10, 1.8.1.4), encoded by lp_2151.
- Glycine + H2O + 5,10-Methylenetetrahydrofolate ⇌ L-Serine + Tetrahydrofolate in the inside. 5,10-Methylenetetrahydrofolate + Glycine + H2O <=> Tetrahydrofolate + L-Serine (EC 2.1.2.1), encoded by lp_2375.

Subsystem: Glyoxylate and dicarboxylate metabolism